Glycerolipid metabolism in Vibrio anguillarum 775
Subsystem of KBase model GCF_000217675.1, a genome-scale metabolic model of Vibrio anguillarum 775. It holds 3 reactions and 4 genes.
The model file names no subsystems; reactions are grouped by the subsystem or pathway that their identifiers have in BiGG, VMH, KEGG or MetaCyc, so a group may be only a fragment of its pathway.

1. ATP:glycerol 3-phosphotransferase, EC 2.7.1.30
   ATP + Glycerol <=> ADP + H+ + Glycerol-3-phosphate  (cytosol)
   Genes: VAA_RS14850
   KEGG R00847

2. Glycerol:NAD+ oxidoreductase, EC 1.1.1.-, 1.1.1.1, 1.1.1.21
   NAD + Glycerol <=> NADH + H+ + D-Glyceraldehyde  (cytosol)
   Genes: VAA_RS07725 and VAA_RS05630
   KEGG R01036

3. D-Glyceraldehyde:NAD+ oxidoreductase, EC 1.2.1.3
   H2O + NAD + D-Glyceraldehyde => NADH + 2 H+ + Glycerate  (cytosol)
   Genes: VAA_RS16215
   KEGG R01752